AGORA2 Escherichia coli 95 0183: Pyruvate metabolism
Organism: Escherichia coli 95 0183
33 reactions and 63 genes.

reaction | equation | compartment | EC | gene rule | PMID
2HAGH: S-(2-Hydroxyacyl)glutathione hydrolase | H2O + S-(2-Hydroxyacyl)glutathione <=> 2-Hydroxy carboxylate + Reduced glutathione | cytosol | - | WP_000286494.1 | -
LGTHL: Lactoylglutathione Lyase | Reduced glutathione + methylglyoxal => (R)-S-lactoylglutathionate(1-) | cytosol | 4.4.1.5 | EC950183_RS14770 or WP_001237796.1 | -
GLYOX: Hydroxyacylglutathione Hydrolase | H2O + (R)-S-lactoylglutathionate(1-) => Reduced glutathione + H+ + D-lactate | cytosol | 3.1.2.6 | (EC950183_RS23385 or WP_001052715.1) or WP_000286494.1 | -
D_LACD: D-Lactate dehydrogenase irreversible | 2 Ferricytochrome c + D-lactate => 2 Ferrocytochrome C + 2 H+ + Pyruvate | cytosol | 1.1.2.4, 1.1.2.5 | EC950183_RS11635 or WP_000097342.1 or EC950183_RS15795 | -
ACHBS: 2-aceto-2-hydroxybutanoate synthase | 2-Oxobutanoate + H+ + Pyruvate => (S)-2-Aceto-2-hydroxybutanoate + CO2 | cytosol | 2.2.1.6 | WP_000751612.1 or WP_000168421.1 | -
HOHPL: 4-hydroxy-2-oxohexanoate pyruvate-lyase (propanal-forming) | Propanal + Pyruvate <=> 4-Hydroxy-2-oxohexanoate | cytosol | - | WP_001013510.1 or EC950183_RS22480 | -
LDH_D: D-Lactate Dehydrogenase | D-lactate + NAD+ <=> H+ + NADH + Pyruvate | cytosol | 1.1.1.28 | (EC950183_RS11635 or WP_000097342.1 or EC950183_RS15795) or (WP_000097342.1 or EC950183_RS11635 or EC950183_RS15795) | -
PFL: pyruvate formate lyase | CoA + Pyruvate => Acetyl-CoA + Formate | cytosol | 2.3.1.54 | (EC950183_RS02340 or EC950183_RS06835) or (EC950183_RS19515 or EC950183_RS19920 or EC950183_RS02335) | -
ACALD: acetaldehyde dehydrogenase (acetylating) | Acetaldehyde + CoA + NAD+ <=> Acetyl-CoA + H+ + NADH | cytosol | 1.2.1.10 | EC950183_RS16550 or WP_000044300.1 or EC950183_RS09995 | -
ACCOACL: Acetyl-CoA:carbon-dioxide ligase (ADP-forming) | Acetyl-CoA + Carboxybiotin-carboxyl-carrier protein => Holocarboxylase (biotin covalent bound to Lys residue of apoC) + Malonyl-CoA | cytosol | 6.4.1.2 | EC950183_RS10755 and EC950183_RS23525 | -
POR4: Pyruvate-flavodoxin oxidoreductase (EC 1.2.7.-) | Acetyl-CoA + CO2 + Reduced ferredoxin <=> CoA + Oxidized ferredoxin + H+ + Pyruvate | cytosol | 1.2.7.1 | EC950183_RS15805 | -
POX: pyruvate oxidase | H2O + Pyruvate + Ubiquinone-8 => Acetate + CO2 + Ubiquinol-8 | cytosol | 1.2.2.2 | EC950183_RS19655 | -
ACKr: acetate kinase | Acetate + ATP <=> Acetyl phosphate + ADP | cytosol | 2.7.2.1 | (EC950183_RS10855 or EC950183_RS06830 or WP_000095707.1) or (WP_001301837.1 or EC950183_RS06830) | -
PTAr: phosphotransacetylase | Acetyl-CoA + phosphate <=> Acetyl phosphate + CoA | cytosol | 2.3.1.8 | WP_000582946.1 or WP_000086716.1 or EC950183_RS10850 | -
PPIACPT: Pyrophosphate:acetate phosphotransferase | Acetate + Diphosphate => Acetyl phosphate + phosphate | cytosol | - | EC950183_RS22650 or EC950183_RS21605 or WP_000661633.1 or WP_000855395.1 or WP_000038002.1 | -
PYROX: pyruvate oxidase | H+ + O2 + phosphate + Pyruvate => Acetyl phosphate + CO2 + Hydrogen peroxide | cytosol | 1.2.3.3 | WP_000815358.1 | -
FHL: Formate-hydrogen lyase | Formate + H+ => CO2 + Hydrogen | cytosol | 1.2.1.2, 1.12.1.2 | - | -
LDH_D2: D-lactate dehydrogenase | D-lactate + Ubiquinone-8 => Pyruvate + Ubiquinol-8 | cytosol | 1.1.2.4 | EC950183_RS11635 or WP_000097342.1 or EC950183_RS15795 | -
AACGLYDH: aldehyde dehydrogenase (aminoacetaldehyde, nad[c]) | Aminoacetaldehyde + H2O + NAD+ <=> Glycine + 2 H+ + NADH | cytosol | 1.2.1.3 | WP_001301920.1 or WP_000153502.1 or WP_000115947.1 or WP_000048659.1 or WP_001075665.1 | -
ACTNR: (R)-Acetoin racemase | (R)-Acetoin <=> (S)-Acetoin | cytosol | - | EC950183_RS05695 or WP_000816280.1 | -
AKGS: 2-Oxogluterate synthase | CO2 + NADH + Succinyl-CoA => 2-Oxoglutarate + CoA + NAD+ | cytosol | 1.2.4.2, 1.8.1.4, 2.3.1.61 | EC950183_RS20740 or EC950183_RS20735 | -
ALCD19: alcohol dehydrogenase (glycerol) | D-Glyceraldehyde + H+ + NADH <=> Glycerol + NAD+ | cytosol | 1.1.1.1 | (EC950183_RS04770 or EC950183_RS00460 or EC950183_RS22615 or EC950183_RS04270 or EC950183_RS16550) or WP_001186359.1 | -
ALCD22_L: Alcohol Dehydrogenase (L-Lactaldehyde) | (S)-lactaldehyde + NAD+ => H+ + methylglyoxal + NADH | cytosol | 1.1.1.21, 1.1.1.6 | WP_001186359.1 | -
DHAPT: Dihydroxyacetone phosphotransferase | glycerone + Phosphoenolpyruvate => Dihydroxyacetone phosphate + Pyruvate | cytosol | 2.7.1.121 | EC950183_RS16735 | -
MGSA: Methylglyoxal Synthase | Dihydroxyacetone phosphate => methylglyoxal + phosphate | cytosol | 4.2.3.3 | EC950183_RS19225 or WP_000424181.1 | -
LCADi: Lactaldehyde Dehydrogenase | H2O + (S)-lactaldehyde + NAD+ => 2 H+ + L-lactate + NADH | cytosol | 1.2.1.22 | EC950183_RS04280 or EC950183_RS15715 | -
LACL: S lactate acetaldehyde lyase formate forming | L-lactate => Acetaldehyde + Formate | cytosol | - | EC950183_RS24515 | -
L_LACD: L-Lactate dehydrogenase, irreversible | 2 Ferricytochrome c + L-lactate => 2 Ferrocytochrome C + 2 H+ + Pyruvate | cytosol | - | EC950183_RS04195 | -
L_LACD2: L-Lactate dehydrogenase (ubiquinone) | L-lactate + Ubiquinone-8 => Pyruvate + Ubiquinol-8 | cytosol | 1.1.2.3 | EC950183_RS04195 | -
L_LACD3: L-Lactate dehydrogenase (menaquinone) | L-lactate + Menaquinone 8 => Menaquinol 8 + Pyruvate | cytosol | 1.1.2.3 | EC950183_RS04195 | -
LCAR2: Lactaldehyde reductase (glycolaldehyde) | glycolaldehyde + H+ + NADH <=> 1,2-Ethanediol + NAD+ | cytosol | - | WP_000013588.1 or EC950183_RS08405 | -
ME2: Malic Enzyme (NADP) | L-malate + NADP+ => CO2 + NADPH + Pyruvate | cytosol | 1.1.1.40 | EC950183_RS09955 | -
PPC: phosphoenolpyruvate carboxylase | CO2 + H2O + Phosphoenolpyruvate => H+ + Oxaloacetate + phosphate | cytosol | 4.1.1.31 | WP_001005582.1 or EC950183_RS02315 | -